SGB_021 (petemeng/metagenomics-best-practices), a genome-scale metabolic model of an organism or community that the file does not name: subsystems with one or two reactions (part 2 of 3)

pyruvate fermentation to butanol II (engineered)
1. butanal:NAD+ oxidoreductase (CoA-acylating), EC 1.2.1.10
   NAD + CoA + Butanal <-> H+ + NADH + Butyryl-CoA  (cytosol)
   Genes: SGB_021__k141_22354_7

reductive acetyl coenzyme A pathway I (homoacetogenic bacteria)
1. 5,10-methylenetetrahydrofolate:NADP+ oxidoreductase, EC 1.5.1.5
   NADP + 5-10-Methylenetetrahydrofolate <-> NADPH + 5-10-Methenyltetrahydrofolate  (cytosol)
   Genes: SGB_021__k141_10506_6
2. 5,10-Methenyltetrahydrofolate 5-hydrolase(decyclizing), EC 3.5.4.9
   H2O + 5-10-Methenyltetrahydrofolate <-> H+ + 10-Formyltetrahydrofolate  (cytosol)
   Genes: SGB_021__k141_10506_6

formate assimilation into 5,10-methylenetetrahydrofolate
1. 5,10-methylenetetrahydrofolate:NADP+ oxidoreductase, EC 1.5.1.5
   NADP + 5-10-Methylenetetrahydrofolate <-> NADPH + 5-10-Methenyltetrahydrofolate  (cytosol)
   Genes: SGB_021__k141_10506_6
2. 5,10-Methenyltetrahydrofolate 5-hydrolase(decyclizing), EC 3.5.4.9
   H2O + 5-10-Methenyltetrahydrofolate <-> H+ + 10-Formyltetrahydrofolate  (cytosol)
   Genes: SGB_021__k141_10506_6

formaldehyde oxidation VII (THF pathway)
1. 5,10-methylenetetrahydrofolate:NADP+ oxidoreductase, EC 1.5.1.5
   NADP + 5-10-Methylenetetrahydrofolate <-> NADPH + 5-10-Methenyltetrahydrofolate  (cytosol)
   Genes: SGB_021__k141_10506_6
2. 5,10-Methenyltetrahydrofolate 5-hydrolase(decyclizing), EC 3.5.4.9
   H2O + 5-10-Methenyltetrahydrofolate <-> H+ + 10-Formyltetrahydrofolate  (cytosol)
   Genes: SGB_021__k141_10506_6

4-methylphenol degradation to protocatechuate
1. 4-Hydroxybenzaldehyde:NADP+ oxidoreductase, EC 1.2.1.96
   H2O + NADP + p-Hydroxybenzaldehyde <-> 2 H+ + NADPH + 4-Hydroxybenzoate  (cytosol)
   Genes: SGB_021__k141_1197_15 or SGB_021__k141_40548_2 or SGB_021__k141_45155_50

CMP-2-keto-3-deoxy-D-glycero-D-galacto-nononate biosynthesis
1. ATP:D-mannose 6-phosphotransferase, EC 2.7.1.1, 2.7.1.2
   ATP + D-Mannose -> H+ + ADP + D-mannose-6-phosphate  (cytosol)

PWY3O-1743
1. ATP:D-mannose 6-phosphotransferase, EC 2.7.1.1, 2.7.1.2
   ATP + D-Mannose -> H+ + ADP + D-mannose-6-phosphate  (cytosol)

ethylene glycol degradation
1. glycolaldehyde:NAD+ oxidoreductase, EC 1.2.1.21
   H2O + NAD + Glycolaldehyde <-> 2 H+ + NADH + Glycolate  (cytosol)
   Genes: SGB_021__k141_1197_15 or SGB_021__k141_40548_2 or SGB_021__k141_45155_50
2. (S)-lactaldehyde:NAD+ oxidoreductase, EC 1.2.1.22
   H2O + NAD + L-Lactaldehyde -> 2 H+ + NADH + L-Lactate  (cytosol)
   Genes: SGB_021__k141_1197_15 or SGB_021__k141_40548_2 or SGB_021__k141_45155_50

UDP-alpha-D-galacturonate biosynthesis I (from UDP-D-glucuronate)
1. UDPglucuronate 4-epimerase, EC 5.1.3.6
   UDPglucuronate <-> UDPgalacturonate  (cytosol)
   Genes: SGB_021__k141_40708_12

ARGDEGRAD-PWY2
1. Carbamoyl-phosphate:L-ornithine carbamoyltransferase, EC 2.1.3.3
   Carbamoylphosphate + Ornithine -> Phosphate + H+ + Citrulline  (cytosol)
   Genes: SGB_021__k141_38835_9

L-citrulline degradation
1. Carbamoyl-phosphate:L-ornithine carbamoyltransferase, EC 2.1.3.3
   Carbamoylphosphate + Ornithine -> Phosphate + H+ + Citrulline  (cytosol)
   Genes: SGB_021__k141_38835_9

acinetobactin biosynthesis
1. ATP:2,3-dihydroxybenzoate adenylyltransferase, EC 2.7.7.58
   ATP + 2,3-Dihydroxybenzoate -> PPi + (2,3-Dihydroxybenzoyl)adenylate  (cytosol)
   Genes: SGB_021__k141_42656_9

anguibactin biosynthesis
1. ATP:2,3-dihydroxybenzoate adenylyltransferase, EC 2.7.7.58
   ATP + 2,3-Dihydroxybenzoate -> PPi + (2,3-Dihydroxybenzoyl)adenylate  (cytosol)
   Genes: SGB_021__k141_42656_9

vanchrobactin biosynthesis
1. ATP:2,3-dihydroxybenzoate adenylyltransferase, EC 2.7.7.58
   ATP + 2,3-Dihydroxybenzoate -> PPi + (2,3-Dihydroxybenzoyl)adenylate  (cytosol)
   Genes: SGB_021__k141_42656_9

myxochelin A and B biosynthesis
1. ATP:2,3-dihydroxybenzoate adenylyltransferase, EC 2.7.7.58
   ATP + 2,3-Dihydroxybenzoate -> PPi + (2,3-Dihydroxybenzoyl)adenylate  (cytosol)
   Genes: SGB_021__k141_42656_9

D-arabinose degradation II
1. ATP:D-ribulose 5-phosphotransferase, EC 2.7.1.16
   ATP + D-Ribulose -> H+ + ADP + D-Ribulose5-phosphate  (cytosol)
   Genes: SGB_021__k141_27429_2

ribitol degradation
1. ATP:D-ribulose 5-phosphotransferase, EC 2.7.1.16
   ATP + D-Ribulose -> H+ + ADP + D-Ribulose5-phosphate  (cytosol)
   Genes: SGB_021__k141_27429_2

D-galacturonate degradation I
1. D-altronate hydro-lyase (2-dehydro-3-deoxy-D-gluconate-forming), EC 4.2.1.7
   D-Altronate -> H2O + 2-keto-3-deoxygluconate  (cytosol)
   Genes: SGB_021__k141_54714_28
2. D-4-Hydroxy-2-oxoglutarate glyoxylate-lyase, EC 4.1.1.112
   (2R)-2-hydroxy-4-oxopentanedioate <-> Pyruvate + Glyoxalate  (cytosol)
   Genes: SGB_021__k141_20108_39

4-deoxy-L-threo-hex-4-enopyranuronate degradation
1. 2-Dehydro-3-deoxy-D-gluconate:NAD+ 5-oxidoreductase, EC 1.1.1.125
   NAD + 2-keto-3-deoxygluconate <-> H+ + NADH + 2,5-Diketo-3-deoxy-D-gluconate  (cytosol)
2. D-4-Hydroxy-2-oxoglutarate glyoxylate-lyase, EC 4.1.1.112
   (2R)-2-hydroxy-4-oxopentanedioate <-> Pyruvate + Glyoxalate  (cytosol)
   Genes: SGB_021__k141_20108_39

3,6-anhydro-alpha-L-galactopyranose degradation
1. 2-Dehydro-3-deoxy-D-gluconate:NAD+ 5-oxidoreductase, EC 1.1.1.125
   NAD + 2-keto-3-deoxygluconate <-> H+ + NADH + 2,5-Diketo-3-deoxy-D-gluconate  (cytosol)
2. D-4-Hydroxy-2-oxoglutarate glyoxylate-lyase, EC 4.1.1.112
   (2R)-2-hydroxy-4-oxopentanedioate <-> Pyruvate + Glyoxalate  (cytosol)
   Genes: SGB_021__k141_20108_39

2-deoxy-D-glucose 6-phosphate degradation
1. 2-Dehydro-3-deoxy-D-gluconate:NAD+ 5-oxidoreductase, EC 1.1.1.125
   NAD + 2-keto-3-deoxygluconate <-> H+ + NADH + 2,5-Diketo-3-deoxy-D-gluconate  (cytosol)
2. 2-deoxy-D-gluconate 3-dehydrogenase, EC 1.1.1.125
   NAD + 2-Deoxy-D-gluconate <-> H+ + NADH + 3-Dehydro-2-deoxy-D-gluconate  (cytosol)
   Genes: SGB_021__k141_26572_9

trehalose degradation VI (periplasmic)
1. D-glucose 1-epimerase, EC 5.1.3.3
   D-Glucose <-> beta-D-Glucose  (cytosol)
   Genes: SGB_021__k141_51188_14 or SGB_021__k141_55030_3
2. aldose-1-epimerase, EC 5.1.3.3
   beta D-Galactose <-> Galactose  (cytosol)
   Genes: SGB_021__k141_51188_14 or SGB_021__k141_55030_3

D-arabitol degradation
1. D-arabinitol:NAD 4-oxidoreductase, EC 1.1.1.11
   NAD + D-Lyxitol <-> H+ + NADH + D-Lyxulose  (cytosol)
   Genes: SGB_021__k141_46714_3
2. ATP:D-xylulose 5-phosphotransferase, EC 2.7.1.17
   ATP + D-Lyxulose -> H+ + ADP + D-Xylulose5-phosphate  (cytosol)
   Genes: SGB_021__k141_37197_8

tetrahydrofolate salvage from 5,10-methenyltetrahydrofolate
1. 5,10-Methenyltetrahydrofolate 5-hydrolase(decyclizing), EC 3.5.4.9
   H2O + 5-10-Methenyltetrahydrofolate <-> H+ + 10-Formyltetrahydrofolate  (cytosol)
   Genes: SGB_021__k141_10506_6
2. 10-Formyltetrahydrofolate:5'-phosphoribosylglycinamide formyltransferase, EC 2.1.2.2
   10-Formyltetrahydrofolate + GAR <-> H+ + Tetrahydrofolate + N-Formyl-GAR  (cytosol)

geranyl diphosphate biosynthesis
1. Dimethylallyl-diphosphate:isopentenyl-diphosphate, EC 2.5.1.1
   Isopentenyldiphosphate + DMAPP <-> PPi + H+ + Geranyldiphosphate  (cytosol)
   Genes: SGB_021__k141_7637_4

trans, trans-farnesyl diphosphate biosynthesis
1. Dimethylallyl-diphosphate:isopentenyl-diphosphate, EC 2.5.1.1
   Isopentenyldiphosphate + DMAPP <-> PPi + H+ + Geranyldiphosphate  (cytosol)
   Genes: SGB_021__k141_7637_4
2. Geranyl-diphosphate:isopentenyl-diphosphate geranyltrans-transferase, EC 2.5.1.10
   Isopentenyldiphosphate + Geranyldiphosphate -> PPi + H+ + Farnesyldiphosphate  (cytosol)
   Genes: SGB_021__k141_7637_4

pyruvate fermentation to butanoate
1. ATP:butanoate 1-phosphotransferase, EC 2.7.2.7, 2.7.2.1, 2.7.2.15, 2.7.2.14
   ATP + Butyrate <-> ADP + Butanoylphosphate  (cytosol)
   Genes: SGB_021__k141_53581_1
2. ATP:branched-chain-fatty-acid 1-phosphotransferase, EC 2.7.2.7, 2.7.2.1, 2.7.2.15, 2.7.2.14
   H+ + ATP + Isobutyrate <-> ADP + 2-Methylpropionyl phosphate  (cytosol)
   Genes: SGB_021__k141_53581_1

vitamin B6 degradation
1. Pyridoxine:oxygen oxidoreductase (deaminating), EC 1.4.3.5
   O2 + Pyridoxol -> H2O2 + Pyridoxal  (cytosol)
   Genes: SGB_021__k141_45268_12

chorismate biosynthesis from 3-dehydroquinate
1. 5-O-(1-Carboxyvinyl)-3-phosphoshikimate phosphate-lyase (chorismate-forming), EC 4.2.3.5
   5-O--1-Carboxyvinyl-3-phosphoshikimate -> Phosphate + Chorismate  (cytosol)
   Genes: SGB_021__k141_50809_7
2. ATP:shikimate 3-phosphotransferase, EC 2.7.1.71
   ATP + Shikimate -> H+ + ADP + 3-phosphoshikimate  (cytosol)
   Genes: SGB_021__k141_35314_14

4-aminobenzoate biosynthesis
1. chorismate:L-glutamine aminotransferase, EC 2.6.1.85
   L-Glutamine + Chorismate <-> L-Glutamate + ADC  (cytosol)
   Genes: SGB_021__k141_18736_4 or SGB_021__k141_42656_8
2. 4-amino-4-deoxychorismate pyruvate-lyase, EC 4.1.3.38
   ADC -> H+ + Pyruvate + ABEE  (cytosol)
   Genes: SGB_021__k141_35440_11

chloramphenicol biosynthesis
1. chorismate:L-glutamine aminotransferase, EC 2.6.1.85
   L-Glutamine + Chorismate <-> L-Glutamate + ADC  (cytosol)
   Genes: SGB_021__k141_18736_4 or SGB_021__k141_42656_8

L-tyrosine biosynthesis II
1. L-arogenate:2-oxoglutarate aminotransferase, EC 2.6.1.1, 2.6.1.57, 2.6.1.27
   Oxaloacetate + Pretyrosine <-> L-Aspartate + Prephenate  (cytosol)
   Genes: SGB_021__k141_15625_7 or SGB_021__k141_32113_2
2. L-arogenate:2-oxoglutarate aminotransferase, EC 2.6.1.79
   2-Oxoglutarate + Pretyrosine <-> L-Glutamate + Prephenate  (cytosol)
   Genes: SGB_021__k141_15625_7

L-phenylalanine biosynthesis II
1. L-arogenate:2-oxoglutarate aminotransferase, EC 2.6.1.1, 2.6.1.57, 2.6.1.27
   Oxaloacetate + Pretyrosine <-> L-Aspartate + Prephenate  (cytosol)
   Genes: SGB_021__k141_15625_7 or SGB_021__k141_32113_2
2. L-arogenate:2-oxoglutarate aminotransferase, EC 2.6.1.79
   2-Oxoglutarate + Pretyrosine <-> L-Glutamate + Prephenate  (cytosol)
   Genes: SGB_021__k141_15625_7

L-tyrosine biosynthesis III
1. L-arogenate:2-oxoglutarate aminotransferase, EC 2.6.1.1, 2.6.1.57, 2.6.1.27
   Oxaloacetate + Pretyrosine <-> L-Aspartate + Prephenate  (cytosol)
   Genes: SGB_021__k141_15625_7 or SGB_021__k141_32113_2
2. L-arogenate:2-oxoglutarate aminotransferase, EC 2.6.1.79
   2-Oxoglutarate + Pretyrosine <-> L-Glutamate + Prephenate  (cytosol)
   Genes: SGB_021__k141_15625_7

D-gluconate degradation
1. ATP:D-Gluconate 6-phosphotransferase, EC 2.7.1.12
   ATP + GLCN -> H+ + ADP + 6-Phospho-D-gluconate  (cytosol)
   Genes: SGB_021__k141_37197_8

L-idonate degradation
1. ATP:D-Gluconate 6-phosphotransferase, EC 2.7.1.12
   ATP + GLCN -> H+ + ADP + 6-Phospho-D-gluconate  (cytosol)
   Genes: SGB_021__k141_37197_8

sorbitol biosynthesis II
1. ATP:D-Gluconate 6-phosphotransferase, EC 2.7.1.12
   ATP + GLCN -> H+ + ADP + 6-Phospho-D-gluconate  (cytosol)
   Genes: SGB_021__k141_37197_8

3-dehydroquinate biosynthesis I
1. Phosphoenolpyruvate:D-erythrose-4-phosphate C-(1-carboxyvinyl)transferase (phosphate hydrolysing, 2-carboxy-2-oxoethyl-forming), EC 2.5.1.54
   H2O + Phosphoenolpyruvate + D-Erythrose4-phosphate -> Phosphate + DAHP  (cytosol)
   Genes: SGB_021__k141_18572_6 or SGB_021__k141_54383_27
2. 2-Dehydro-3-deoxy-D-arabino-heptonate 7-phosphate phosphate-lyase (cyclyzing), EC 4.2.3.4
   DAHP -> Phosphate + 5-Dehydroquinate  (cytosol)
   Genes: SGB_021__k141_10651_1

L-lyxose degradation
1. L-lyxose aldose-ketose-isomerase, EC 5.3.1.-
   L-Lyxulose <-> L-Lyxose  (cytosol)
   Genes: SGB_021__k141_12179_12

heparin degradation
1. N-Sulfo-D-glucosamine sulfohydrolase, EC 3.10.1.1
   H2O + N-Sulfo-D-glucosamine -> Sulfate + GLUM  (cytosol)
   Genes: SGB_021__k141_10036_5 or SGB_021__k141_10967_2 or SGB_021__k141_15406_14 or SGB_021__k141_18233_2 or SGB_021__k141_22058_6 or SGB_021__k141_22623_2 or SGB_021__k141_26686_2 or SGB_021__k141_31431_9 or SGB_021__k141_37919_3 or SGB_021__k141_40422_1 or SGB_021__k141_42086_2 or SGB_021__k141_43242_1 or SGB_021__k141_43363_6 or SGB_021__k141_46517_5 or SGB_021__k141_47453_3 or SGB_021__k141_49752_1 or SGB_021__k141_52355_2 or SGB_021__k141_52355_7 or SGB_021__k141_54816_5 or SGB_021__k141_56363_10 or SGB_021__k141_6110_1 or SGB_021__k141_9494_2
2. N-Sulfo-D-glucosamine sulfohydrolase, EC 3.10.1.1
   H2O + N-Sulfo-D-glucosamine -> Sulfate + beta-D-Glucosamine  (cytosol)
   Genes: SGB_021__k141_10036_5 or SGB_021__k141_10967_2 or SGB_021__k141_15406_14 or SGB_021__k141_18233_2 or SGB_021__k141_22058_6 or SGB_021__k141_22623_2 or SGB_021__k141_26686_2 or SGB_021__k141_31431_9 or SGB_021__k141_37919_3 or SGB_021__k141_40422_1 or SGB_021__k141_42086_2 or SGB_021__k141_43242_1 or SGB_021__k141_43363_6 or SGB_021__k141_46517_5 or SGB_021__k141_47453_3 or SGB_021__k141_49752_1 or SGB_021__k141_52355_2 or SGB_021__k141_52355_7 or SGB_021__k141_54816_5 or SGB_021__k141_56363_10 or SGB_021__k141_6110_1 or SGB_021__k141_9494_2

heparan sulfate degradation
1. N-Sulfo-D-glucosamine sulfohydrolase, EC 3.10.1.1
   H2O + N-Sulfo-D-glucosamine -> Sulfate + GLUM  (cytosol)
   Genes: SGB_021__k141_10036_5 or SGB_021__k141_10967_2 or SGB_021__k141_15406_14 or SGB_021__k141_18233_2 or SGB_021__k141_22058_6 or SGB_021__k141_22623_2 or SGB_021__k141_26686_2 or SGB_021__k141_31431_9 or SGB_021__k141_37919_3 or SGB_021__k141_40422_1 or SGB_021__k141_42086_2 or SGB_021__k141_43242_1 or SGB_021__k141_43363_6 or SGB_021__k141_46517_5 or SGB_021__k141_47453_3 or SGB_021__k141_49752_1 or SGB_021__k141_52355_2 or SGB_021__k141_52355_7 or SGB_021__k141_54816_5 or SGB_021__k141_56363_10 or SGB_021__k141_6110_1 or SGB_021__k141_9494_2
2. N-Sulfo-D-glucosamine sulfohydrolase, EC 3.10.1.1
   H2O + N-Sulfo-D-glucosamine -> Sulfate + beta-D-Glucosamine  (cytosol)
   Genes: SGB_021__k141_10036_5 or SGB_021__k141_10967_2 or SGB_021__k141_15406_14 or SGB_021__k141_18233_2 or SGB_021__k141_22058_6 or SGB_021__k141_22623_2 or SGB_021__k141_26686_2 or SGB_021__k141_31431_9 or SGB_021__k141_37919_3 or SGB_021__k141_40422_1 or SGB_021__k141_42086_2 or SGB_021__k141_43242_1 or SGB_021__k141_43363_6 or SGB_021__k141_46517_5 or SGB_021__k141_47453_3 or SGB_021__k141_49752_1 or SGB_021__k141_52355_2 or SGB_021__k141_52355_7 or SGB_021__k141_54816_5 or SGB_021__k141_56363_10 or SGB_021__k141_6110_1 or SGB_021__k141_9494_2

glucose degradation (oxidative)
1. 6-Phospho-2-dehydro-D-gluconate:NAD+ 2-oxidoreductase, EC 1.1.1.43
   NADH + 6-Phospho-2-dehydro-D-gluconate -> NAD + 6-Phospho-D-gluconate  (cytosol)
   Genes: SGB_021__k141_18500_5
2. 6-phospho-D-gluconate:NADP+ 2-oxidoreductase, EC 1.1.1.43
   NADPH + 6-Phospho-2-dehydro-D-gluconate -> NADP + 6-Phospho-D-gluconate  (cytosol)
   Genes: SGB_021__k141_18500_5

geranylgeranyl diphosphate biosynthesis
1. trans,trans-Farnesyl-diphosphate:isopentenyl-diphosphate farnesyltranstransferase, EC 2.5.1.29
   Isopentenyldiphosphate + Farnesyldiphosphate -> PPi + H+ + Geranylgeranyl diphosphate  (cytosol)
   Genes: SGB_021__k141_7637_4

fucose degradation
1. ATP:L-fuculose 1-phosphotransferase, EC 2.7.1.51
   ATP + L-Fuculose -> H+ + ADP + L-Fuculose1-phosphate  (cytosol)
   Genes: SGB_021__k141_40140_4
2. L-Fuculose-1-phosphate lactaldehyde-lyase, EC 4.1.2.17
   L-Fuculose1-phosphate <-> Glycerone-phosphate + L-Lactaldehyde  (cytosol)
   Genes: SGB_021__k141_22354_3 or SGB_021__k141_28662_4

glycerol degradation III
1. Propane-1,3-diol:NAD+ 1-oxidoreductase, EC 1.1.1.1
   H+ + NADH + Propanal <-> NAD + Optal  (cytosol)
   Genes: SGB_021__k141_46679_16

L-lysine degradation IV
1. glutarate-semialdehyde:NAD+ oxidoreductase, EC 1.2.1.20
   H2O + NAD + 5-Oxopentanoate <-> 2 H+ + NADH + Glutarate  (cytosol)
   Genes: SGB_021__k141_1197_15 or SGB_021__k141_40548_2 or SGB_021__k141_42083_11 or SGB_021__k141_45155_50

gentisate degradation II
1. (R)-Malate hydro-lyase, EC 4.2.1.31
   D-Malate <-> H2O + Maleate  (cytosol)
   Genes: SGB_021__k141_2649_7

allantoin degradation to ureidoglycolate II (ammonia producing)
1. allantoate amidinohydrolase (decarboxylating), EC 3.5.3.9
   H2O + 2 H+ + Allantoate -> CO2 + NH3 + Ureidoglycine  (cytosol)
   Genes: SGB_021__k141_23774_11
2. allantoate amidohydrolase, EC 3.5.3.9
   2 H2O + 2 H+ + Allantoate -> CO2 + 2 NH3 + Ureidoglycolate  (cytosol)
   Genes: SGB_021__k141_23774_11

D-xylose degradation VI
1. D-Xylonate hydro-lyase, EC 4.2.1.82
   D-Xylonate -> H2O + 2-Dehydro-3-deoxy-D-xylonate  (cytosol)
   Genes: SGB_021__k141_26686_4 or SGB_021__k141_32024_3 or SGB_021__k141_53415_8

D-fructuronate degradation
1. D-Mannonate:NAD+ 5-oxidoreductase, EC 1.1.1.57
   NAD + D-Mannonate <-> H+ + NADH + D-Fructuronate  (cytosol)
   Genes: SGB_021__k141_46714_3
2. D-4-Hydroxy-2-oxoglutarate glyoxylate-lyase, EC 4.1.1.112
   (2R)-2-hydroxy-4-oxopentanedioate <-> Pyruvate + Glyoxalate  (cytosol)
   Genes: SGB_021__k141_20108_39

L-arabinose degradation V
1. L-Arabinonate hydro-lyase, EC 4.2.1.25
   L-Arabinonate -> H2O + 2-Dehydro-3-deoxy-L-pentonate  (cytosol)
   Genes: SGB_021__k141_26686_4 or SGB_021__k141_32024_3

phenylethylamine degradation II
1. Phenylacetaldehyde:NAD+ oxidoreductase, EC 1.2.1.39
   H2O + NAD + alpha-Tolualdehyde <-> H+ + NADH + PACT  (cytosol)
   Genes: SGB_021__k141_1197_15 or SGB_021__k141_40548_2 or SGB_021__k141_45155_50

styrene degradation
1. Phenylacetaldehyde:NAD+ oxidoreductase, EC 1.2.1.39
   H2O + NAD + alpha-Tolualdehyde <-> H+ + NADH + PACT  (cytosol)
   Genes: SGB_021__k141_1197_15 or SGB_021__k141_40548_2 or SGB_021__k141_45155_50

phenylethanol degradation
1. Phenylacetaldehyde:NAD+ oxidoreductase, EC 1.2.1.39
   H2O + NAD + alpha-Tolualdehyde <-> H+ + NADH + PACT  (cytosol)
   Genes: SGB_021__k141_1197_15 or SGB_021__k141_40548_2 or SGB_021__k141_45155_50

glycine betaine biosynthesis I (Gram-negative bacteria)
1. p-cumic alcohol:NAD+ oxidoreductase, EC 1.2.1.8
   H2O + NAD + Betaine aldehyde -> 2 H+ + NADH + BET  (cytosol)
   Genes: SGB_021__k141_1197_15 or SGB_021__k141_40548_2 or SGB_021__k141_45155_50
2. p-Cumic alcohol:NADP+ oxidoreductase, EC 1.2.1.8
   H2O + NADP + Betaine aldehyde <-> 2 H+ + NADPH + BET  (cytosol)
   Genes: SGB_021__k141_1197_15 or SGB_021__k141_40548_2 or SGB_021__k141_45155_50

choline degradation I
1. p-cumic alcohol:NAD+ oxidoreductase, EC 1.2.1.8
   H2O + NAD + Betaine aldehyde -> 2 H+ + NADH + BET  (cytosol)
   Genes: SGB_021__k141_1197_15 or SGB_021__k141_40548_2 or SGB_021__k141_45155_50
2. p-Cumic alcohol:NADP+ oxidoreductase, EC 1.2.1.8
   H2O + NADP + Betaine aldehyde <-> 2 H+ + NADPH + BET  (cytosol)
   Genes: SGB_021__k141_1197_15 or SGB_021__k141_40548_2 or SGB_021__k141_45155_50

glycine betaine biosynthesis II (Gram-positive bacteria)
1. p-cumic alcohol:NAD+ oxidoreductase, EC 1.2.1.8
   H2O + NAD + Betaine aldehyde -> 2 H+ + NADH + BET  (cytosol)
   Genes: SGB_021__k141_1197_15 or SGB_021__k141_40548_2 or SGB_021__k141_45155_50
2. p-Cumic alcohol:NADP+ oxidoreductase, EC 1.2.1.8
   H2O + NADP + Betaine aldehyde <-> 2 H+ + NADPH + BET  (cytosol)
   Genes: SGB_021__k141_1197_15 or SGB_021__k141_40548_2 or SGB_021__k141_45155_50

catechol degradation to 2-hydroxypentadienoate II
1. 2-Hydroxymuconate semialdehyde:NAD+ 6-oxidoreductase, EC 1.2.1.85
   H2O + NAD + 2-Hydroxymuconic semialdehyde <-> 2 H+ + NADH + 2-Hydroxymuconate  (cytosol)
   Genes: SGB_021__k141_1197_15 or SGB_021__k141_40548_2 or SGB_021__k141_45155_50

protocatechuate degradation III (para-cleavage pathway)
1. 2-Hydroxymuconate semialdehyde:NAD+ 6-oxidoreductase, EC 1.2.1.85
   H2O + NAD + 2-Hydroxymuconic semialdehyde <-> 2 H+ + NADH + 2-Hydroxymuconate  (cytosol)
   Genes: SGB_021__k141_1197_15 or SGB_021__k141_40548_2 or SGB_021__k141_45155_50

4-amino-3-hydroxybenzoate degradation
1. 2-Hydroxymuconate semialdehyde:NAD+ 6-oxidoreductase, EC 1.2.1.85
   H2O + NAD + 2-Hydroxymuconic semialdehyde <-> 2 H+ + NADH + 2-Hydroxymuconate  (cytosol)
   Genes: SGB_021__k141_1197_15 or SGB_021__k141_40548_2 or SGB_021__k141_45155_50

2,3-dihydroxybenzoate degradation
1. 2-Hydroxymuconate semialdehyde:NAD+ 6-oxidoreductase, EC 1.2.1.85
   H2O + NAD + 2-Hydroxymuconic semialdehyde <-> 2 H+ + NADH + 2-Hydroxymuconate  (cytosol)
   Genes: SGB_021__k141_1197_15 or SGB_021__k141_40548_2 or SGB_021__k141_45155_50

dTDP-D-forosamine biosynthesis
1. dTDPglucose 4,6-hydro-lyase, EC 4.2.1.46
   dTDPglucose -> H2O + dTDP-4-oxo-6-deoxy-D-glucose  (cytosol)
   Genes: SGB_021__k141_14544_7

dTDP-D-desosamine biosynthesis
1. dTDPglucose 4,6-hydro-lyase, EC 4.2.1.46
   dTDPglucose -> H2O + dTDP-4-oxo-6-deoxy-D-glucose  (cytosol)
   Genes: SGB_021__k141_14544_7
2. dTDP-3-amino-3,4,6-trideoxy-D-glucose:2-oxoglutarate aminotransferase, EC 2.6.1.106
   L-Glutamate + dTDP-3-oxo-4,6-dideoxy-D-glucose <-> 2-Oxoglutarate + dTDP-3-amino-3,4,6-trideoxy-D-glucose  (cytosol)
   Genes: SGB_021__k141_50972_6

dTDP-3-acetamido-alpha-D-fucose biosynthesis
1. dTDPglucose 4,6-hydro-lyase, EC 4.2.1.46
   dTDPglucose -> H2O + dTDP-4-oxo-6-deoxy-D-glucose  (cytosol)
   Genes: SGB_021__k141_14544_7

dTDP-D-olivose, dTDP-D-oliose and dTDP-D-mycarose biosynthesis
1. dTDPglucose 4,6-hydro-lyase, EC 4.2.1.46
   dTDPglucose -> H2O + dTDP-4-oxo-6-deoxy-D-glucose  (cytosol)
   Genes: SGB_021__k141_14544_7

dTDP-L-olivose biosynthesis
1. dTDPglucose 4,6-hydro-lyase, EC 4.2.1.46
   dTDPglucose -> H2O + dTDP-4-oxo-6-deoxy-D-glucose  (cytosol)
   Genes: SGB_021__k141_14544_7

dTDP-L-mycarose biosynthesis
1. dTDPglucose 4,6-hydro-lyase, EC 4.2.1.46
   dTDPglucose -> H2O + dTDP-4-oxo-6-deoxy-D-glucose  (cytosol)
   Genes: SGB_021__k141_14544_7

dTDP-L-megosamine biosynthesis
1. dTDPglucose 4,6-hydro-lyase, EC 4.2.1.46
   dTDPglucose -> H2O + dTDP-4-oxo-6-deoxy-D-glucose  (cytosol)
   Genes: SGB_021__k141_14544_7

dTDP-4-O-demethyl-beta-L-noviose biosynthesis
1. dTDPglucose 4,6-hydro-lyase, EC 4.2.1.46
   dTDPglucose -> H2O + dTDP-4-oxo-6-deoxy-D-glucose  (cytosol)
   Genes: SGB_021__k141_14544_7

dTDP-D-beta-fucofuranose biosynthesis
1. dTDPglucose 4,6-hydro-lyase, EC 4.2.1.46
   dTDPglucose -> H2O + dTDP-4-oxo-6-deoxy-D-glucose  (cytosol)
   Genes: SGB_021__k141_14544_7

dTDP-N-acetylthomosamine biosynthesis
1. dTDPglucose 4,6-hydro-lyase, EC 4.2.1.46
   dTDPglucose -> H2O + dTDP-4-oxo-6-deoxy-D-glucose  (cytosol)
   Genes: SGB_021__k141_14544_7
2. dTDP-4-amino-4,6-dideoxy-D-glucose acetyltransferase, EC 4.6.1.12
   Acetyl-CoA + dTDP-4-amino-4,6-dideoxy-D-galactose -> H+ + CoA + dTDP-4-acetamido-4,6-dideoxy-D-galactose  (cytosol)
   Genes: SGB_021__k141_17260_2 or SGB_021__k141_41678_9

dTDP-N-acetylviosamine biosynthesis
1. dTDPglucose 4,6-hydro-lyase, EC 4.2.1.46
   dTDPglucose -> H2O + dTDP-4-oxo-6-deoxy-D-glucose  (cytosol)
   Genes: SGB_021__k141_14544_7

dTDP-3-acetamido-3,6-dideoxy-alpha-D-glucose biosynthesis
1. dTDPglucose 4,6-hydro-lyase, EC 4.2.1.46
   dTDPglucose -> H2O + dTDP-4-oxo-6-deoxy-D-glucose  (cytosol)
   Genes: SGB_021__k141_14544_7
2. dTDP-3-amino-3,6-dideoxy-alpha-D-glucopyranose:2-oxoglutarate aminotransferase, EC 2.6.1.89
   L-Glutamate + dTDP-3-oxo-6-deoxy-D-glucose <-> 2-Oxoglutarate + dTDP-3-amino-3,6-dideoxy-D-glucose  (cytosol)
   Genes: SGB_021__k141_50972_6

dTDP-6-deoxy-alpha-D-allose biosynthesis
1. dTDPglucose 4,6-hydro-lyase, EC 4.2.1.46
   dTDPglucose -> H2O + dTDP-4-oxo-6-deoxy-D-glucose  (cytosol)
   Genes: SGB_021__k141_14544_7

dTDP-alpha-D-mycaminose biosynthesis
1. dTDPglucose 4,6-hydro-lyase, EC 4.2.1.46
   dTDPglucose -> H2O + dTDP-4-oxo-6-deoxy-D-glucose  (cytosol)
   Genes: SGB_021__k141_14544_7
2. dTDP-3-amino-3,6-dideoxy-alpha-D-glucopyranose:2-oxoglutarate aminotransferase, EC 2.6.1.89
   L-Glutamate + dTDP-3-oxo-6-deoxy-D-glucose <-> 2-Oxoglutarate + dTDP-3-amino-3,6-dideoxy-D-glucose  (cytosol)
   Genes: SGB_021__k141_50972_6

dTDP-beta-L-4-epi-vancosamine biosynthesis
1. dTDPglucose 4,6-hydro-lyase, EC 4.2.1.46
   dTDPglucose -> H2O + dTDP-4-oxo-6-deoxy-D-glucose  (cytosol)
   Genes: SGB_021__k141_14544_7

dTDP-beta-L-digitoxose biosynthesis
1. dTDPglucose 4,6-hydro-lyase, EC 4.2.1.46
   dTDPglucose -> H2O + dTDP-4-oxo-6-deoxy-D-glucose  (cytosol)
   Genes: SGB_021__k141_14544_7

dTDP-D-ravidosamine and dTDP-4-acetyl-D-ravidosamine biosynthesis
1. dTDPglucose 4,6-hydro-lyase, EC 4.2.1.46
   dTDPglucose -> H2O + dTDP-4-oxo-6-deoxy-D-glucose  (cytosol)
   Genes: SGB_021__k141_14544_7

dTDP-L-daunosamine biosynthesis
1. dTDPglucose 4,6-hydro-lyase, EC 4.2.1.46
   dTDPglucose -> H2O + dTDP-4-oxo-6-deoxy-D-glucose  (cytosol)
   Genes: SGB_021__k141_14544_7

dTDP-sibirosamine biosynthesis
1. dTDPglucose 4,6-hydro-lyase, EC 4.2.1.46
   dTDPglucose -> H2O + dTDP-4-oxo-6-deoxy-D-glucose  (cytosol)
   Genes: SGB_021__k141_14544_7

phenylmercury acetate degradation
1. Hg:NADP+ oxidoreductase, EC 1.16.1.1
   H+ + NADPH + Hg2+ -> NADP + Hg  (cytosol)
   Genes: SGB_021__k141_10811_36 or SGB_021__k141_29315_4 or SGB_021__k141_51188_11

spermine biosynthesis
1. S-adenosylmethioninamine:spermidine 3-aminopropyltransferase, EC 2.5.1.16
   S-Adenosylmethioninamine + Spermidine <-> H+ + 5-Methylthioadenosine + Spermine  (cytosol)

naphthalene degradation (aerobic)
1. salicylaldehyde:NAD+ oxidoreductase, EC 1.2.1.65
   H2O + NAD + Salicylaldehyde <-> 2 H+ + NADH + SALC  (cytosol)
   Genes: SGB_021__k141_1197_15 or SGB_021__k141_40548_2 or SGB_021__k141_45155_50

carbaryl degradation
1. salicylaldehyde:NAD+ oxidoreductase, EC 1.2.1.65
   H2O + NAD + Salicylaldehyde <-> 2 H+ + NADH + SALC  (cytosol)
   Genes: SGB_021__k141_1197_15 or SGB_021__k141_40548_2 or SGB_021__k141_45155_50

D-galactonate degradation
1. D-Galactonate hydro-lyase, EC 4.2.1.140, 4.2.1.6
   D-Galactonate -> H2O + 2-Dehydro-3-deoxy-D-galactonate  (cytosol)
   Genes: SGB_021__k141_26686_4 or SGB_021__k141_32024_3

L-arginine degradation VIII (arginine oxidase pathway)
1. 4-Guanidinobutanal:NAD+ 1-oxidoreductase, EC 1.2.1.54
   H2O + NAD + 4-Guanidinobutanal <-> 2 H+ + NADH + 4-Guanidinobutanoate  (cytosol)
   Genes: SGB_021__k141_1197_15 or SGB_021__k141_40548_2 or SGB_021__k141_45155_50

L-arginine degradation IX (arginine:pyruvate transaminase pathway)
1. 4-Guanidinobutanal:NAD+ 1-oxidoreductase, EC 1.2.1.54
   H2O + NAD + 4-Guanidinobutanal <-> 2 H+ + NADH + 4-Guanidinobutanoate  (cytosol)
   Genes: SGB_021__k141_1197_15 or SGB_021__k141_40548_2 or SGB_021__k141_45155_50

biotin biosynthesis from 8-amino-7-oxononanoate II
1. 7,8-Diaminononanoate:carbon-dioxide cyclo-ligase, EC 6.3.3.3
   CO2 + ATP + 7-8-Diaminononanoate -> Phosphate + 3 H+ + ADP + Dethiobiotin  (cytosol)
   Genes: SGB_021__k141_55060_6

biotin biosynthesis from 8-amino-7-oxononanoate III
1. 7,8-Diaminononanoate:carbon-dioxide cyclo-ligase, EC 6.3.3.3
   CO2 + ATP + 7-8-Diaminononanoate -> Phosphate + 3 H+ + ADP + Dethiobiotin  (cytosol)
   Genes: SGB_021__k141_55060_6

biotin biosynthesis from 8-amino-7-oxononanoate I
1. 7,8-Diaminononanoate:carbon-dioxide cyclo-ligase, EC 6.3.3.3
   CO2 + ATP + 7-8-Diaminononanoate -> Phosphate + 3 H+ + ADP + Dethiobiotin  (cytosol)
   Genes: SGB_021__k141_55060_6

creatinine degradation II
1. N-Methylimidazolidine-2,4-dione amidohydrolase (ATP-hydrolysing), EC 3.5.2.14
   2 H2O + ATP + N-Methylhydantoin -> Phosphate + 2 H+ + ADP + N-Carbamoylsarcosine  (cytosol)
   Genes: SGB_021__k141_3018_20

UDP-N-acetylmuramoyl-pentapeptide biosynthesis III (meso-diaminopimelate containing)
1. UDP-N-acetylmuramate:NADP+ oxidoreductase, EC 1.3.1.98
   H+ + NADH + UDP-N-acetylglucosamine enolpyruvate -> NAD + UDP-MurNAc  (cytosol)
   Genes: SGB_021__k141_44375_2
2. UDP-N-acetylmuramate:NADP+ oxidoreductase, EC 1.3.1.98
   H+ + NADPH + UDP-N-acetylglucosamine enolpyruvate -> NADP + UDP-MurNAc  (cytosol)
   Genes: SGB_021__k141_44375_2

3,8-divinyl-chlorophyllide a biosynthesis I (aerobic, light-dependent)
1. Uroporphyrinogen-III carboxy-lyase, EC 4.1.1.37
   4 H+ + UroporphyrinogenIII -> 4 CO2 + CoproporphyrinogenIII  (cytosol)
   Genes: SGB_021__k141_42713_9
2. Uroporphyrinogen I carboxy-lyase, EC 4.1.1.37
   4 H+ + UroporphyrinogenI -> 4 CO2 + CoproporphyrinogenI  (cytosol)
   Genes: SGB_021__k141_42713_9

3,8-divinyl-chlorophyllide a biosynthesis II (anaerobic)
1. Uroporphyrinogen-III carboxy-lyase, EC 4.1.1.37
   4 H+ + UroporphyrinogenIII -> 4 CO2 + CoproporphyrinogenIII  (cytosol)
   Genes: SGB_021__k141_42713_9
2. Uroporphyrinogen I carboxy-lyase, EC 4.1.1.37
   4 H+ + UroporphyrinogenI -> 4 CO2 + CoproporphyrinogenI  (cytosol)
   Genes: SGB_021__k141_42713_9

3,8-divinyl-chlorophyllide a biosynthesis III (aerobic, light independent)
1. Uroporphyrinogen-III carboxy-lyase, EC 4.1.1.37
   4 H+ + UroporphyrinogenIII -> 4 CO2 + CoproporphyrinogenIII  (cytosol)
   Genes: SGB_021__k141_42713_9
2. Uroporphyrinogen I carboxy-lyase, EC 4.1.1.37
   4 H+ + UroporphyrinogenI -> 4 CO2 + CoproporphyrinogenI  (cytosol)
   Genes: SGB_021__k141_42713_9

heme b biosynthesis IV (Gram-positive bacteria)
1. Uroporphyrinogen-III carboxy-lyase, EC 4.1.1.37
   4 H+ + UroporphyrinogenIII -> 4 CO2 + CoproporphyrinogenIII  (cytosol)
   Genes: SGB_021__k141_42713_9
2. Uroporphyrinogen I carboxy-lyase, EC 4.1.1.37
   4 H+ + UroporphyrinogenI -> 4 CO2 + CoproporphyrinogenI  (cytosol)
   Genes: SGB_021__k141_42713_9

8-amino-7-oxononanoate biosynthesis III
1. 6-Carboxyhexanoyl-CoA:L-alanine C-carboxyhexanoyltransferase (decarboxylating), EC 2.3.1.47
   H+ + L-Alanine + Pimeloyl-CoA -> CO2 + CoA + 8-Amino-7-oxononanoate  (cytosol)
   Genes: SGB_021__k141_10967_3 or SGB_021__k141_27401_2

8-amino-7-oxononanoate biosynthesis II
1. 6-Carboxyhexanoyl-CoA:L-alanine C-carboxyhexanoyltransferase (decarboxylating), EC 2.3.1.47
   H+ + L-Alanine + Pimeloyl-CoA -> CO2 + CoA + 8-Amino-7-oxononanoate  (cytosol)
   Genes: SGB_021__k141_10967_3 or SGB_021__k141_27401_2

galactitol degradation
1. ATP:D-tagatose-6-phosphate 1-phosphotransferase, EC 2.7.1.11
   ATP + D-Tagatose 6-phosphate -> H+ + ADP + D-Tagatose 1,6-biphosphate  (cytosol)

lactose and galactose degradation I
1. ATP:D-tagatose-6-phosphate 1-phosphotransferase, EC 2.7.1.11
   ATP + D-Tagatose 6-phosphate -> H+ + ADP + D-Tagatose 1,6-biphosphate  (cytosol)

fructose degradation
1. ATP:D-tagatose-6-phosphate 1-phosphotransferase, EC 2.7.1.11
   ATP + D-Tagatose 6-phosphate -> H+ + ADP + D-Tagatose 1,6-biphosphate  (cytosol)

L-arginine degradation VI (arginase 2 pathway)
1. L-glutamate 5-semialdehyde dehydratase (spontaneous)
   L-Glutamate5-semialdehyde -> H2O + H+ + 1-Pyrroline-5-carboxylate  (cytosol)
2. proline oxidase, EC 1.5.5.2
   L-Proline + Ubiquinone-8 -> H+ + 1-Pyrroline-5-carboxylate + Ubiquinol-8  (cytosol)
   Genes: SGB_021__k141_15625_26

indolmycin biosynthesis
1. L-glutamate 5-semialdehyde dehydratase (spontaneous)
   L-Glutamate5-semialdehyde -> H2O + H+ + 1-Pyrroline-5-carboxylate  (cytosol)
2. phenazine-1-carboxylic acid synthesis, step 2, EC 1.1.1.399
   H2O + 2-amino-2-deoxyisochorismic acid -> H+ + Pyruvate + trans-2,3-dihydro-3-hydroxyanthranilic acid  (cytosol)
   Genes: SGB_021__k141_53745_9

formaldehyde oxidation VI (H4MPT pathway)
1. rxn07848, EC 1.5.1.-
   NADP + 5,10-Methylenetetrahydromethanopterin <-> NADPH + 5,10-Methenyltetrahydromethanopterin  (cytosol)
   Genes: SGB_021__k141_25179_5
2. 5,10-Methenyltetrahydromethanopterin 10-hydrolase (decyclizing), EC 3.5.4.27
   H2O + 5,10-Methenyltetrahydromethanopterin <-> H+ + 5-Formyl-H4MPT  (cytosol)
   Genes: SGB_021__k141_10036_8

hydroxymethylpyrimidine salvage
1. ATP:4-amino-5-hydroxymethyl-2-methylpyrimidine 5-phosphotransferase, EC 2.7.1.49
   ATP + Toxopyrimidine -> H+ + ADP + 4-Amino-5-phosphomethyl-2-methylpyrimidine  (cytosol)
   Genes: SGB_021__k141_41402_22
2. ATP:4-amino-2-methyl-5-phosphomethylpyrimidine phosphotransferase, EC 2.7.4.7
   H+ + ATP + 4-Amino-5-phosphomethyl-2-methylpyrimidine <-> ADP + 4-Amino-2-methyl-5-diphosphomethylpyrimidine  (cytosol)
   Genes: SGB_021__k141_41402_22

tetrahydromethanopterin biosynthesis
1. 2-amino-4-hydroxy-6-(D-erythro-1,2,3-trihydroxypropyl)-7,8-dihydropteridine glycolaldehyde-lyase, EC 4.1.2.25
   Dihydroneopterin -> Glycolaldehyde + 6-hydroxymethyl dihydropterin  (cytosol)

4-nitrotoluene degradation II
1. 2-Aminomuconate semialdehyde:NAD+ 6-oxidoreductase, EC 1.2.1.32
   H2O + NAD + 2-Aminomuconate semialdehyde <-> 3 H+ + NADH + o-Aminomuconate  (cytosol)
   Genes: SGB_021__k141_40548_2 or SGB_021__k141_45155_50
2. 2-hydroxy-5-methyl-cis,cis-muconic semialdehyde:NAD+ 6-oxidoreductase, EC 1.2.1.32
   H2O + NAD + 2-Hydroxy-5-methyl-cis,cis-muconic semialdehyde <-> 2 H+ + NADH + 2-Hydroxy-5-methyl-cis,cis-muconate  (cytosol)
   Genes: SGB_021__k141_40548_2 or SGB_021__k141_45155_50

4-chloronitrobenzene degradation
1. 2-Aminomuconate semialdehyde:NAD+ 6-oxidoreductase, EC 1.2.1.32
   H2O + NAD + 2-Aminomuconate semialdehyde <-> 3 H+ + NADH + o-Aminomuconate  (cytosol)
   Genes: SGB_021__k141_40548_2 or SGB_021__k141_45155_50
2. 2-hydroxy-5-methyl-cis,cis-muconic semialdehyde:NAD+ 6-oxidoreductase, EC 1.2.1.32
   H2O + NAD + 2-Hydroxy-5-methyl-cis,cis-muconic semialdehyde <-> 2 H+ + NADH + 2-Hydroxy-5-methyl-cis,cis-muconate  (cytosol)
   Genes: SGB_021__k141_40548_2 or SGB_021__k141_45155_50

2-amino-3-carboxymuconate semialdehyde degradation to 2-hydroxypentadienoate
1. 2-Aminomuconate semialdehyde:NAD+ 6-oxidoreductase, EC 1.2.1.32
   H2O + NAD + 2-Aminomuconate semialdehyde <-> 3 H+ + NADH + o-Aminomuconate  (cytosol)
   Genes: SGB_021__k141_40548_2 or SGB_021__k141_45155_50
2. 2-hydroxy-5-methyl-cis,cis-muconic semialdehyde:NAD+ 6-oxidoreductase, EC 1.2.1.32
   H2O + NAD + 2-Hydroxy-5-methyl-cis,cis-muconic semialdehyde <-> 2 H+ + NADH + 2-Hydroxy-5-methyl-cis,cis-muconate  (cytosol)
   Genes: SGB_021__k141_40548_2 or SGB_021__k141_45155_50

2-aminophenol degradation
1. 2-Aminomuconate semialdehyde:NAD+ 6-oxidoreductase, EC 1.2.1.32
   H2O + NAD + 2-Aminomuconate semialdehyde <-> 3 H+ + NADH + o-Aminomuconate  (cytosol)
   Genes: SGB_021__k141_40548_2 or SGB_021__k141_45155_50
2. 2-hydroxy-5-methyl-cis,cis-muconic semialdehyde:NAD+ 6-oxidoreductase, EC 1.2.1.32
   H2O + NAD + 2-Hydroxy-5-methyl-cis,cis-muconic semialdehyde <-> 2 H+ + NADH + 2-Hydroxy-5-methyl-cis,cis-muconate  (cytosol)
   Genes: SGB_021__k141_40548_2 or SGB_021__k141_45155_50

FUCDEGRA-NP
1. L-Rhamnofuranose:NAD+ 1-oxidoreductase, EC 1.1.1.173
   NAD + L-Rhamnofuranose <-> H+ + NADH + L-Rhamno-1,4-lactone  (cytosol)
   Genes: SGB_021__k141_28662_3
2. L-fucose:NAD+ 1-oxidoreductase, EC 1.1.1.173
   NAD + L-Fucose <-> H+ + NADH + L-Fucono-1,5-lactone  (cytosol)
   Genes: SGB_021__k141_28662_3

S-adenosyl-L-methionine salvage I
1. 5-Methyltetrahydropteroyltri-L-glutamate:L-homocysteine S-methyltransferase, EC 2.1.1.14
   Homocysteine + 5-Methyltetrahydropteroyltri-L-glutamate -> L-Methionine + Tetrahydropteroyltri-L-glutamate  (cytosol)
2. 5-methyltetrahydropteroyltri-L-glutamate:L-selenohomocysteine Se-methyltransferase, EC 2.1.1.13
   5-Methyltetrahydropteroyltri-L-glutamate + Selenohomocysteine <-> Tetrahydropteroyltri-L-glutamate + Selenomethionine  (cytosol)
   Genes: SGB_021__k141_79_25

PWY-6151-GS
1. 5-Methyltetrahydropteroyltri-L-glutamate:L-homocysteine S-methyltransferase, EC 2.1.1.14
   Homocysteine + 5-Methyltetrahydropteroyltri-L-glutamate -> L-Methionine + Tetrahydropteroyltri-L-glutamate  (cytosol)
2. 5-methyltetrahydropteroyltri-L-glutamate:L-selenohomocysteine Se-methyltransferase, EC 2.1.1.13
   5-Methyltetrahydropteroyltri-L-glutamate + Selenohomocysteine <-> Tetrahydropteroyltri-L-glutamate + Selenomethionine  (cytosol)
   Genes: SGB_021__k141_79_25

S-methyl-5-thio-alpha-D-ribose 1-phosphate degradation I
1. 5-Methylthio-5-deoxy-D-ribose-1-phosphate ketol-isomerase, EC 5.3.1.23
   methylthioribose-1-phosphate <-> methylthioribulose-1-phosphate  (cytosol)
   Genes: SGB_021__k141_45155_7
2. S-methyl-5-thioribose-1-phosphate isomerase, EC 5.3.1.23
   5-Deoxyribose-1-phosphate <-> 5-deoxy-D-ribulose-1-phosphate-c0  (cytosol)
   Genes: SGB_021__k141_45155_7